Cardiolipin Biosynthesis CL(10:0/10:0/10:0/22:0) (SMP0175287)

Organism: Homo sapiens
Category: Metabolic

Summary
Cardiolipin (CL) is an important component of the inner mitochondrial membrane where it constitutes about 20% of the total lipid composition. It is essential for the optimal function of numerous enzymes that are involved in mitochondrial energy metabolism (Wikipedia). Cardiolipin biosynthesis occurs mainly in the mitochondria, but there also exists an alternative synthesis route for CDP-diacylglycerol that takes place in the endoplasmic reticulum. This second route may supplement this pathway. All membrane-localized enzymes are coloured dark green in the image. First, dihydroxyacetone phosphate (or glycerone phosphate) from glycolysis is used by the cytosolic enzyme glycerol-3-phosphate dehydrogenase [NAD(+)] to synthesize sn-glycerol 3-phosphate. Second, the mitochondrial outer membrane enzyme glycerol-3-phosphate acyltransferase esterifies an acyl-group to the sn-1 position of sn-glycerol 3-phosphate to form 1-acyl-sn-glycerol 3-phosphate (lysophosphatidic acid or LPA). Third, the enzyme 1-acyl-sn-glycerol-3-phosphate acyltransferase converts LPA into phosphatidic acid (PA or 1,2-diacyl-sn-glycerol 3-phosphate) by esterifying an acyl-group to the sn-2 position of the glycerol backbone. PA is then transferred to the inner mitochondrial membrane to continue cardiolipin synthesis. Fourth, magnesium-dependent phosphatidate cytidylyltransferase catalyzes the conversion of PA into CDP-diacylglycerol. Fifth, CDP-diacylglycerol--glycerol-3-phosphate 3-phosphatidyltransferase synthesizes phosphatidylglycerophosphate (PGP). Sixth, phosphatidylglycerophosphatase and protein-tyrosine phosphatase dephosphorylates PGP to form phosphatidylglycerol (PG). Last, cardiolipin synthase catalyzes the synthesis of cardiolipin by transferring a phosphatidyl group from a second CDP-diacylglycerol to PG. It requires a divalent metal cation cofactor.

References
PMID 16678169, PMID 21173190, PMID 22409430, PMID 18238778, PMID 16460752, PMID 24549054, PMID 7772607, PMID 14702039, PMID 17974005